One subsystem of R_gnavus (DriesClose/Validation-PaRMMoSaHN), a genome-scale metabolic model of an organism or community that the file does not name: 6 reactions and 2 genes.

1. Nicotinate-nucleotide:dimethylbenzimidazole phospho-D-ribosyltransferase, EC 2.4.2.21
   Nicotinate ribonucleotide + Dimethylbenzimidazole <=> H+ + Niacin + alpha-Ribazole 5'-phosphate  (cytosol)
   Genes: BPNJPA_05180
   KEGG R04148; MetaNetX MNXR101979

2. alpha-ribazole 5-phosphate phosphatase, EC 3.1.3.73
   H2O + alpha-Ribazole 5'-phosphate => Phosphate + alpha-Ribazole  (cytosol)
   KEGG R04594; MetaNetX MNXR104116

3. Adenosylcobalamin 5'-phosphate synthase, EC 2.7.8.26
   alpha-Ribazole + Adenosylcobinamide-GDP <=> H+ + GMP + Calomide  (cytosol)
   Genes: BPNJPA_05185
   KEGG R05223; MetaNetX MNXR95469

4. Nicotinate-nucleotide 5-hydroxybenzimidazole phosphoribosyltransferase, EC 2.4.2.21
   Nicotinate ribonucleotide + 5-hydroxybenzimidazole => H+ + Niacin + N1-(5-Phospho-alpha-D-ribosyl)-5-hydroxybenzimidazole  (cytosol)
   Genes: BPNJPA_05180

5. adenosylcobinamide-GDP ribazoletransferase, EC 2.7.8.26
   Adenosylcobinamide-GDP + N1-(5-Phospho-alpha-D-ribosyl)-5-hydroxybenzimidazole => H+ + GMP + Coalpha-[alpha-(5-hydroxybenzimidazolyl)]-Cobeta-adenosylcobamide 5'-phosphate  (cytosol)
   Genes: BPNJPA_05185

6. adenosylcobalamin/?-ribazole phosphatase, EC 3.1.3.73
   H2O + Coalpha-[alpha-(5-hydroxybenzimidazolyl)]-Cobeta-adenosylcobamide 5'-phosphate => Phosphate + Coalpha-[alpha-(5-hydroxybenzimidazolyl)]-Cobeta-adenosylcobamide  (cytosol)

Genes: BPNJPA_05180, BPNJPA_05185

Subsystem: adeninyl adenosylcobamide biosynthesis from adenosylcobinamide-GDP